Lactobacillus casei 12A (Tjmoutinho/Lactobacillus): Glycerolipid metabolism
Organism: Lacticaseibacillus casei 12A
3 reactions and 7 genes.
The model file names no subsystems; reactions are grouped by the subsystem or pathway that their identifiers have in BiGG, VMH, KEGG or MetaCyc, so a group may be only a fragment of its pathway.

1. glycerol:NAD+ 2-oxidoreductase, EC 1.1.1.6
   NAD + Glycerol ⇌ NADH + H+ + Glycerone  (cytosol)
   Genes: (1051650_._8_._peg_._2729 or 1051650_._8_._peg_._2773) or (1051650_._8_._peg_._2729 or 1051650_._8_._peg_._2773)

2. ATP:glycerol 3-phosphotransferase, EC 2.7.1.30
   ATP + Glycerol ⇌ ADP + H+ + Glycerol-3-phosphate  (cytosol)
   Genes: 1051650_._8_._peg_._1633 or 1051650_._8_._peg_._1798 or 1051650_._8_._peg_._2659

3. Glycerol:NAD+ oxidoreductase, EC 1.1.1.-, 1.1.1.1, 1.1.1.21
   NAD + Glycerol ⇌ NADH + H+ + D-Glyceraldehyde  (cytosol)
   Genes: 1051650_._8_._peg_._2139 or 1051650_._8_._peg_._299